Pathway: Biosynthesis of secondary metabolites - Gordonia sp. JH63 (part 2 of 3)
KEGG pathway goj01110
Organism: Gordonia sp. JH63 (Prokaryotes > Bacteria > Actinomycetota > Gordonia)
Derived from the reference map by orthology, which does not show that the pathway is active here.

Pantothenate biosynthesis, valine/L-aspartate => pantothenate (module M00119, partly present)
Step 3: 2-Dehydropantoate <=> (R)-Pantoate. Reaction R02472. No gene is listed for this step.
Step 4: New starting compound: L-Aspartate <=> beta-Alanine. L-Aspartate <=> beta-Alanine + CO2 (R00489, EC 4.1.1.11, 4.1.1.15). Catalysed by aspartate 1-decarboxylase: GR168_18870; glutamate decarboxylase: GR168_02130.
Step 5: (R)-Pantoate + beta-Alanine <=> Pantothenate. ATP + (R)-Pantoate + beta-Alanine <=> AMP + Diphosphate + Pantothenate (R02473, EC 6.3.2.1). Catalysed by pantoate--beta-alanine ligase: GR168_18875.

Phenylalanine biosynthesis, chorismate => phenylpyruvate => phenylalanine (module M00024, partly present)
Step 1: Chorismate <=> Prephenate (R01715, EC 5.4.99.5). Catalysed by chorismate mutase: GR168_06325, GR168_09490.
Step 2: Prephenate <=> Phenylpyruvate. Prephenate <=> Phenylpyruvate + H2O + CO2 (R01373, EC 4.2.1.51). Catalysed by prephenate dehydratase: pheA (GR168_01295).
Step 3: Phenylpyruvate <=> L-Phenylalanine. L-Phenylalanine + 2-Oxoglutarate <=> Phenylpyruvate + L-Glutamate (R00694, EC 2.6.1.9). Catalysed by histidinol-phosphate aminotransferase: hisC, GR168_11365, GR168_14220, GR168_14885.

Zeaxanthin biosynthesis, lycopene => beta-carotene => zeaxanthin (module M01045, partly present)
Step 1: Lycopene <=> gamma-Carotene (R05341, EC 5.5.1.19). Catalysed by lycopene beta-cyclase: GR168_11350.
Step 2: gamma-Carotene <=> beta-Carotene (R03824, EC 5.5.1.19). Catalysed by lycopene beta-cyclase: GR168_11350.
Step 3: beta-Carotene <=> beta-Cryptoxanthin. Reaction R07558. No gene is listed for this step.
Step 4: beta-Cryptoxanthin <=> Zeaxanthin. Reaction R07559. No gene is listed for this step.

Further reactions
- Obtusifoliol <=> 4alpha-Methyl-5alpha-ergosta-8,14,24(28)-trien-3beta-ol. Obtusifoliol + 3 [Reduced NADPH---hemoprotein reductase] + 3 Oxygen <=> 4alpha-Methyl-5alpha-ergosta-8,14,24(28)-trien-3beta-ol + Formate + 3 [Oxidized NADPH---hemoprotein reductase] + 4 H2O (R05731, EC 1.14.14.154). Catalysed by sterol 14alpha-demethylase: GR168_18105.
- Lanosterol <=> 4,4-Dimethyl-5alpha-cholesta-8,14,24-trien-3beta-ol. Lanosterol + 3 [Reduced NADPH---hemoprotein reductase] + 3 Oxygen <=> 4,4-Dimethyl-5alpha-cholesta-8,14,24-trien-3beta-ol + Formate + 3 [Oxidized NADPH---hemoprotein reductase] + 4 H2O (R05640, EC 1.14.14.154). Catalysed by sterol 14alpha-demethylase: GR168_18105.
- OPC8-CoA <=> trans-2-Enoyl-OPC8-CoA. OPC8-CoA + FAD <=> trans-2-Enoyl-OPC8-CoA + FADH2 (R07888, EC 1.3.3.6). Catalysed by acyl-CoA oxidase: GR168_04745.
- 3-Oxo-OPC8-CoA <=> OPC6-CoA. OPC6-CoA + Acetyl-CoA <=> CoA + 3-Oxo-OPC8-CoA (R07891, EC 2.3.1.16). Catalysed by acetyl-CoA acyltransferase: GR168_02330, GR168_07010, GR168_12960, GR168_18710, GR168_18810.
- OPC6-CoA <=> trans-2-Enoyl-OPC6-CoA. OPC6-CoA + FAD <=> trans-2-Enoyl-OPC6-CoA + FADH2 (R07892, EC 1.3.3.6). Catalysed by acyl-CoA oxidase: GR168_04745.
- 3-Oxo-OPC6-CoA <=> OPC4-CoA. OPC4-CoA + Acetyl-CoA <=> CoA + 3-Oxo-OPC6-CoA (R07895, EC 2.3.1.16). Catalysed by acetyl-CoA acyltransferase: GR168_02330, GR168_07010, GR168_12960, GR168_18710, GR168_18810.
- OPC4-CoA <=> trans-2-Enoyl-OPC4-CoA. OPC4-CoA + FAD <=> trans-2-Enoyl-OPC4-CoA + FADH2 (R07896, EC 1.3.3.6). Catalysed by acyl-CoA oxidase: GR168_04745.
- 3-Oxo-OPC4-CoA <=> (+)-7-Isojasmonic acid CoA. (+)-7-Isojasmonic acid CoA + Acetyl-CoA <=> CoA + 3-Oxo-OPC4-CoA (R07899, EC 2.3.1.16). Catalysed by acetyl-CoA acyltransferase: GR168_02330, GR168_07010, GR168_12960, GR168_18710, GR168_18810.
- Geranylgeranyl diphosphate <=> Prephytoene diphosphate. 2 Geranylgeranyl diphosphate <=> Diphosphate + Prephytoene diphosphate (R02065, EC 2.5.1.32). Catalysed by 15-cis-phytoene synthase: GR168_21280.
- Prephytoene diphosphate <=> 15-cis-Phytoene. Prephytoene diphosphate <=> Diphosphate + 15-cis-Phytoene (R04218, EC 2.5.1.32). Catalysed by 15-cis-phytoene synthase: GR168_21280.
- Acetyl-CoA <=> Acetoacetyl-CoA. 2 Acetyl-CoA <=> CoA + Acetoacetyl-CoA (R00238, EC 2.3.1.16, 2.3.1.9). Catalysed by acetyl-CoA C-acetyltransferase: GR168_07035, GR168_07560, GR168_09175, GR168_16140, GR168_18680, GR168_19760, GR168_20835, GR168_21115; acetyl-CoA acyltransferase: GR168_02330, GR168_07010, GR168_12960, GR168_18710, GR168_18810.
- 2-Phosphoglycolate <=> Glycolate. 2-Phosphoglycolate + H2O <=> Glycolate + Orthophosphate (R01334, EC 3.1.3.18). Catalysed by phosphoglycolate phosphatase: GR168_14890.
- Glycolate + Oxygen <=> Glyoxylate + Hydrogen peroxide (R00475, EC 1.1.3.15). Catalysed by glycolate dehydrogenase FAD-linked subunit: GR168_20160.
- Hydrogen peroxide <=> Oxygen. 2 Hydrogen peroxide <=> Oxygen + 2 H2O (R00009, EC 1.11.1.6). Catalysed by catalase: GR168_21765.
- Glyoxylate + L-Glutamate <=> 2-Oxoglutarate + Glycine. Glycine + 2-Oxoglutarate <=> Glyoxylate + L-Glutamate (R00372, EC 2.6.1.-). Catalysed by 2-aminoadipate transaminase: GR168_19225.
- Glycine <=> L-Serine. 5,10-Methylenetetrahydrofolate + Glycine + H2O <=> Tetrahydrofolate + L-Serine (R00945, EC 2.1.2.1). Catalysed by glycine hydroxymethyltransferase: GR168_07745, GR168_09030.
- Glycine <=> Ammonia. Glycine + Tetrahydrofolate + NAD+ <=> 5,10-Methylenetetrahydrofolate + Ammonia + CO2 + NADH + H+ (R01221, EC 1.4.1.27). Catalysed by glycine cleavage system P protein (glycine dehydrogenase): gcvP (GR168_13275); dihydrolipoyl dehydrogenase: lpdA (GR168_03505), lpdA (GR168_21965); glycine cleavage system T protein (aminomethyltransferase): gcvT (GR168_14760); glycine cleavage system H protein: gcvH (GR168_13300).
- 2-Methoxy-6-all-trans-polyprenyl-1,4-benzoquinol <=> 5-Methoxy-2-methyl-3-(all-trans-polyprenyl)benzene-1,4-diol. S-Adenosyl-L-methionine + 2-Methoxy-6-all-trans-polyprenyl-1,4-benzoquinol <=> S-Adenosyl-L-homocysteine + 5-Methoxy-2-methyl-3-(all-trans-polyprenyl)benzene-1,4-diol (R09737, EC 2.1.1.201). Catalysed by demethylmenaquinone methyltransferase / 2-methoxy-6-polyprenyl-1,4-benzoquinol methylase: GR168_05075.
- 3,4-Dihydroxy-L-phenylalanine <=> 4,5-seco-Dopa. 3,4-Dihydroxy-L-phenylalanine + Oxygen <=> 4,5-seco-Dopa (R08836, EC 1.13.11.-). Catalysed by 4,5-DOPA dioxygenase extradiol: ygiD (GR168_16445).
- D-Fructose 6-phosphate <=> D-Mannose 6-phosphate. D-Mannose 6-phosphate <=> D-Fructose 6-phosphate (R00772, EC 5.3.1.8). Catalysed by mannose-6-phosphate isomerase: manA (GR168_15900).
- D-Mannose 6-phosphate <=> D-Mannose 1-phosphate (R01818, EC 5.4.2.8). Catalysed by phosphomannomutase: GR168_11860.
- D-Mannose 1-phosphate <=> GDP-mannose. GTP + D-Mannose 1-phosphate <=> Diphosphate + GDP-mannose (R00885, EC 2.7.7.13). Catalysed by mannose-1-phosphate guanylyltransferase: GR168_08715.
- Anthraniloyl-CoA <=> 2-Methylquinolin-4-ol. Anthraniloyl-CoA + 2 Malonyl-CoA <=> 2-Methylquinolin-4-ol + 3 CO2 + 3 CoA (R12049, EC 2.3.1.-). Catalysed by acyl carrier protein: GR168_03010, GR168_15040.
- Indoleglycerol phosphate <=> Indole. Indoleglycerol phosphate <=> Indole + D-Glyceraldehyde 3-phosphate (R02340, EC 4.2.1.20). Catalysed by tryptophan synthase alpha chain: GR168_14155; tryptophan synthase beta chain: trpB; tryptophan synthase beta chain: GR168_22340.
- L-Methionine <=> S-Adenosyl-L-methionine. Orthophosphate + Diphosphate + S-Adenosyl-L-methionine <=> ATP + L-Methionine + H2O (R00177, EC 2.5.1.6). Catalysed by S-adenosylmethionine synthetase: GR168_11130.
- L-4-Hydroxyphenylglycine + L-Arginine + L-Serine <=> Nocardicin G. 5 ATP + 3 L-4-Hydroxyphenylglycine + L-Arginine + L-Serine + H2O <=> 5 AMP + 5 Diphosphate + Nocardicin G + L-4-Hydroxyphenylglycyl-L-arginine (R10880). Catalysed by MbtH protein: GR168_17585, GR168_17660.
- delta-Carotene <=> alpha-Carotene (R06962, EC 5.5.1.19). Catalysed by lycopene beta-cyclase: GR168_11350.
- Fe-coproporphyrin III <=> Heme. Fe-coproporphyrin III + 2 Hydrogen peroxide <=> Heme + 2 CO2 + 4 H2O (R11522, EC 1.3.98.5). Catalysed by hydrogen peroxide-dependent heme synthase: GR168_10710.
- L-Arogenate <=> L-Phenylalanine. L-Arogenate <=> L-Phenylalanine + H2O + CO2 (R00691, EC 4.2.1.51). Catalysed by prephenate dehydratase: pheA.
- Cadaverine => N-Hydroxycadaverine. Cadaverine + FADH2 + Oxygen <=> N-Hydroxycadaverine + FAD + H2O (R13598, EC 1.14.13.-). Catalysed by putrescine/cadaverine/1,3-diaminopropane N-hydroxylase: GR168_03045.
- L-Histidine => Hercynine. L-Histidine + 3 S-Adenosyl-L-methionine + H+ <=> Hercynine + 3 S-Adenosyl-L-homocysteine (R01169, EC 2.1.1.44). Catalysed by L-histidine Nalpha-methyltransferase: egtD (GR168_02970).
- trans,trans-Farnesyl diphosphate <=> di-trans,poly-cis-Undecaprenyl diphosphate. trans,trans-Farnesyl diphosphate + 8 Isopentenyl diphosphate <=> di-trans,poly-cis-Undecaprenyl diphosphate + 8 Diphosphate (R06447, EC 2.5.1.31). Catalysed by undecaprenyl diphosphate synthase: GR168_15180.
- Lanosterol <=> 4,4-Dimethyl-5alpha-cholesta-8,14,24-trien-3beta-ol. Lanosterol + 6 Reduced ferredoxin + 6 H+ + 3 Oxygen <=> 4,4-Dimethyl-5alpha-cholesta-8,14,24-trien-3beta-ol + Formate + 6 Oxidized ferredoxin + 4 H2O (R12323, EC 1.14.15.36). Catalysed by sterol 14alpha-demethylase: GR168_18105.
- Acyl-carrier protein + Malonyl-CoA <=> Malonyl-[acyl-carrier protein]. Malonyl-CoA + Acyl-carrier protein <=> CoA + Malonyl-[acyl-carrier protein] (R01626, EC 2.3.1.39). Catalysed by [acyl-carrier-protein] S-malonyltransferase: GR168_15035.
- Links Long-chain acyl-[acyl-carrier protein] + Malonyl-[acyl-carrier protein] and Acyl-carrier protein + Long-chain 3-oxoacyl-[acyl-carrier protein]. Long-chain acyl-[acyl-carrier protein] + Malonyl-[acyl-carrier protein] <=> Long-chain 3-oxoacyl-[acyl-carrier protein] + CO2 + Acyl-carrier protein (R13258, EC 2.3.1.293). Catalysed by meromycolic acid 3-oxoacyl-[acyl-carrier protein] synthase I: GR168_15045.
- Links Very-long-chain acyl-[acyl-carrier protein] + Malonyl-[acyl-carrier protein] and Acyl-carrier protein + Very-long-chain 3-oxoacyl-[acyl-carrier protein]. Very-long-chain acyl-[acyl-carrier protein] + Malonyl-[acyl-carrier protein] <=> Very-long-chain 3-oxoacyl-[acyl-carrier protein] + CO2 + Acyl-carrier protein (R13262, EC 2.3.1.293). Catalysed by meromycolic acid 3-oxoacyl-[acyl-carrier protein] synthase I: GR168_15045.
- Ultra-long-chain mono-unsaturated acyl-[acyl-carrier protein] + Malonyl-[acyl-carrier protein] <=> Ultra-long-chain mono-unsaturated 3-oxo-fatty acyl-[acyl-carrier protein]. Ultra-long-chain mono-unsaturated acyl-[acyl-carrier protein] + Malonyl-[acyl-carrier protein] <=> Ultra-long-chain mono-unsaturated 3-oxo-fatty acyl-[acyl-carrier protein] + CO2 + Acyl-carrier protein (R13266, EC 2.3.1.293). Catalysed by meromycolic acid 3-oxoacyl-[acyl-carrier protein] synthase I: GR168_15045.
- Ultra-long-chain mono-unsaturated 3-oxo-fatty acyl-[acyl-carrier protein] <=> Ultra-long-chain mono-unsaturated (3R)-3-hydroxyacyl-[acyl-carrier protein]. Ultra-long-chain mono-unsaturated (3R)-3-hydroxyacyl-[acyl-carrier protein] + NADP+ <=> Ultra-long-chain mono-unsaturated 3-oxo-fatty acyl-[acyl-carrier protein] + NADPH + H+ (R13267, EC 1.1.1.-). Catalysed by meromycolic acid 3-oxoacyl-[acyl-carrier protein] reductase: GR168_11435.
- Ultra-long-chain mono-unsaturated (3R)-3-hydroxyacyl-[acyl-carrier protein] <=> Ultra-long-chain mono-unsaturated trans-2-enoyl-[acyl-carrier protein]. Ultra-long-chain mono-unsaturated (3R)-3-hydroxyacyl-[acyl-carrier protein] <=> Ultra-long-chain mono-unsaturated trans-2-enoyl-[acyl-carrier protein] + H2O (R13268, EC 4.2.1.-). Catalysed by meromycolic acid (3R)-3-hydroxyacyl-[acyl-carrier protein] dehydratase HadAB: GR168_05145, GR168_13425.
- Ultra-long-chain mono-unsaturated trans-2-enoyl-[acyl-carrier protein] <=> Ultra-long-chain mono-unsaturated acyl-[acyl-carrier protein]. Ultra-long-chain mono-unsaturated acyl-[acyl-carrier protein] + NAD+ <=> Ultra-long-chain mono-unsaturated trans-2-enoyl-[acyl-carrier protein] + NADH + H+ (R13269, EC 1.3.1.118). Catalysed by meromycolic acid enoyl-[acyl-carrier protein] reductase: fabI (GR168_11440).
- Ultra-long-chain di-unsaturated 3-oxo-fatty acyl-[acyl-carrier protein] <=> Ultra-long-chain di-unsaturated (3R)-3-hydroxyacyl-[acyl-carrier protein]. Ultra-long-chain di-unsaturated (3R)-3-hydroxyacyl-[acyl-carrier protein] + NADP+ <=> Ultra-long-chain di-unsaturated 3-oxo-fatty acyl-[acyl-carrier protein] + NADPH + H+ (R13271, EC 1.1.1.-). Catalysed by meromycolic acid 3-oxoacyl-[acyl-carrier protein] reductase: GR168_11435.
- Ultra-long-chain di-unsaturated trans-2-enoyl-[acyl-carrier protein] <=> Ultra-long-chain di-unsaturated acyl-[acyl-carrier protein]. Ultra-long-chain di-unsaturated acyl-[acyl-carrier protein] + NAD+ <=> Ultra-long-chain di-unsaturated trans-2-enoyl-[acyl-carrier protein] + NADH + H+ (R13273, EC 1.3.1.118). Catalysed by meromycolic acid enoyl-[acyl-carrier protein] reductase: fabI.
- Acetyl-CoA <=> Malonyl-CoA. ATP + Acetyl-CoA + HCO3- <=> ADP + Orthophosphate + Malonyl-CoA (R00742, EC 6.4.1.2). Catalysed by acetyl-CoA carboxylase biotin carboxyl carrier protein: GR168_16915; acetyl-CoA/propionyl-CoA/long-chain acyl-CoA carboxylase, biotin carboxylase, biotin carboxyl carrier protein: GR168_08605; acetyl-CoA/propionyl-CoA carboxylase carboxyl transferase subunit: GR168_15050.
- Acetaldehyde <=> Acetate. Acetaldehyde + NAD+ + H2O <=> Acetate + NADH + H+ (R00710, EC 1.2.1.3). Catalysed by aldehyde dehydrogenase (NAD+): GR168_04440, GR168_07450, GR168_18125.
- Acetate <=> Acetyl-CoA. ATP + Acetate + CoA <=> AMP + Diphosphate + Acetyl-CoA (R00235, EC 6.2.1.1). Catalysed by acetyl-CoA synthetase: GR168_00835, acs (GR168_02600).
- Propanoyl-CoA + Acetyl-CoA <=> 2-Methylacetoacetyl-CoA. Propanoyl-CoA + Acetyl-CoA <=> CoA + 2-Methylacetoacetyl-CoA (R00927, EC 2.3.1.16). Catalysed by acetyl-CoA acyltransferase: GR168_02330, GR168_07010, GR168_12960, GR168_18710, GR168_18810.
- cis-beta-D-Glucosyl-2-hydroxycinnamate <=> cis-2-Hydroxycinnamate. cis-beta-D-Glucosyl-2-hydroxycinnamate + H2O <=> cis-2-Hydroxycinnamate + D-Glucose (R04998, EC 3.2.1.21). Catalysed by beta-glucosidase: GR168_03365; beta-glucosidase: GR168_06755.
- Acetaldehyde <=> Acetate. Acetaldehyde + NADP+ + H2O <=> Acetate + NADPH + H+ (R00711, EC 1.2.1.-). Catalysed by aldehyde dehydrogenase: GR168_00915.
- Malonyl-CoA <=> Dodecanoyl-[acyl-carrier protein]. Malonyl-CoA + Acetyl-CoA <=> Dodecanoyl-[acyl-carrier protein] (R11671). Catalysed by 3-oxoacyl-[acyl-carrier protein] reductase: fabG (GR168_07030), GR168_07145, GR168_08480, GR168_18085, GR168_20840; [acyl-carrier-protein] S-malonyltransferase: GR168_15035.
- Pyruvate <=> Phosphoenolpyruvate. ATP + Pyruvate <=> ADP + Phosphoenolpyruvate (R00200, EC 2.7.1.40). Catalysed by pyruvate kinase: pyk (GR168_14135), GR168_15190.
- Pyruvate <=> Acetyl-CoA. Pyruvate + CoA + NAD+ <=> Acetyl-CoA + CO2 + NADH + H+ (R00209, EC 1.2.1.104). Catalysed by pyruvate dehydrogenase E1 component: aceE (GR168_15025); dihydrolipoyl dehydrogenase: lpdA; pyruvate dehydrogenase E2 component (dihydrolipoyllysine-residue acetyltransferase): sucB (GR168_14770).
- Oxaloacetate <=> Phosphoenolpyruvate. GTP + Oxaloacetate <=> GDP + Phosphoenolpyruvate + CO2 (R00431, EC 4.1.1.32). Catalysed by phosphoenolpyruvate carboxykinase (GTP): GR168_20945.
- Oxaloacetate <=> Phosphoenolpyruvate. ITP + Oxaloacetate <=> IDP + Phosphoenolpyruvate + CO2 (R00726, EC 4.1.1.32). Catalysed by phosphoenolpyruvate carboxykinase (GTP): GR168_20945.
- Sinapyl alcohol <=> Syringyl lignin (R03919, EC 1.11.1.21). Catalysed by catalase-peroxidase: katG (GR168_19565).
- L-Tyrosine <=> 3-(4-Hydroxyphenyl)pyruvate. L-Tyrosine + 2-Oxoglutarate <=> 3-(4-Hydroxyphenyl)pyruvate + L-Glutamate (R00734, EC 2.6.1.9). Catalysed by histidinol-phosphate aminotransferase: hisC, GR168_11365, GR168_14220, GR168_14885.
- Coniferyl alcohol <=> Guaiacyl lignin (R02596, EC 1.11.1.21). Catalysed by catalase-peroxidase: katG.
- 4-Coumaryl alcohol <=> p-Hydroxyphenyl lignin (R04007, EC 1.11.1.21). Catalysed by catalase-peroxidase: katG.
- all-trans-Neurosporene <=> beta-Zeacarotene (R04801, EC 5.5.1.19). Catalysed by lycopene beta-cyclase: GR168_11350.
- Isopentenyl diphosphate + Geranyl diphosphate <=> 2-cis,6-trans-Farnesyl diphosphate. Geranyl diphosphate + Isopentenyl diphosphate <=> 2-cis,6-trans-Farnesyl diphosphate + Diphosphate (R08528, EC 2.5.1.68). Catalysed by short-chain Z-isoprenyl diphosphate synthase: GR168_07715.
- Dimethylallyl diphosphate <=> tRNA containing 6-isopentenyladenosine. Dimethylallyl diphosphate + tRNA adenine <=> Diphosphate + tRNA containing 6-isopentenyladenosine (R01122, EC 2.5.1.75). Catalysed by tRNA dimethylallyltransferase: miaA (GR168_10450).
- Dimethylallyl diphosphate <=> 1-Hydroxy-2-methyl-2-butenyl 4-diphosphate. Dimethylallyl diphosphate + 2 Oxidized ferredoxin + H2O <=> 1-Hydroxy-2-methyl-2-butenyl 4-diphosphate + 2 Reduced ferredoxin + 2 H+ (R08210, EC 1.17.7.4). Catalysed by 4-hydroxy-3-methylbut-2-en-1-yl diphosphate reductase: GR168_07820.
- Menaquinone <=> Menaquinol. Menaquinone + H+ + NADH <=> Menaquinol + NAD+ (R02964, EC 1.6.5.2). Catalysed by NAD(P)H dehydrogenase (quinone): wrbA (GR168_00275); NAD(P)H dehydrogenase (quinone): GR168_15105.
- 2,3-Dihydroxybenzoate <=> Enterochelin. 6 ATP + 3 2,3-Dihydroxybenzoate + 3 L-Serine <=> Enterochelin + 6 AMP + 6 Diphosphate (R07644, EC 6.3.2.14). Catalysed by enterobactin synthetase component D / holo-[acyl-carrier protein] synthase: GR168_10215.
- Isochorismate <=> Salicylate. Isochorismate <=> Salicylate + Pyruvate (R06602, EC 4.2.99.21). Catalysed by salicylate synthetase: GR168_03005.
- Phylloquinol <=> Phylloquinone. Phylloquinone + NADH + H+ <=> Phylloquinol + NAD+ (R03816, EC 1.6.5.2). Catalysed by NAD(P)H dehydrogenase (quinone): wrbA; NAD(P)H dehydrogenase (quinone): GR168_15105.
- L-Valine <=> 3-Methyl-2-oxobutanoic acid. L-Valine + Pyruvate <=> 3-Methyl-2-oxobutanoic acid + L-Alanine (R01215, EC 2.6.1.66). Catalysed by alanine-synthesizing transaminase: GR168_20425.
- 2-Oxoglutarate <=> Succinyl-CoA. 2-Oxoglutarate + CoA + NAD+ <=> Succinyl-CoA + CO2 + NADH + H+ (R08549, EC 1.2.1.105). Catalysed by dihydrolipoyl dehydrogenase: lpdA; multifunctional 2-oxoglutarate metabolism enzyme: GR168_08915.
- L-Glutamate <=> 2-Oxoglutarate. 2 L-Glutamate + NADP+ <=> L-Glutamine + 2-Oxoglutarate + NADPH + H+ (R00114, EC 1.4.1.13). Catalysed by glutamate synthase (NADPH) large chain: gltB (GR168_01085), gltB (GR168_14145); glutamate synthase (NADPH) small chain: gltD (GR168_01090), gltD (GR168_14140).
- L-Glutamate <=> L-Glutamyl 5-phosphate. ATP + L-Glutamate <=> ADP + L-Glutamyl 5-phosphate (R00239, EC 2.7.2.11). Catalysed by glutamate 5-kinase: GR168_09770.
- L-Glutamate <=> N-Acetyl-L-glutamate. Acetyl-CoA + L-Glutamate <=> CoA + N-Acetyl-L-glutamate (R00259, EC 2.3.1.1). Catalysed by amino-acid N-acetyltransferase: GR168_10370; glutamate N-acetyltransferase / amino-acid N-acetyltransferase: argJ (GR168_13640); N-acetylglutamate synthase: GR168_03095.
- N-Acetyl-L-glutamate <=> N-Acetyl-L-glutamate 5-phosphate. ATP + N-Acetyl-L-glutamate <=> ADP + N-Acetyl-L-glutamate 5-phosphate (R02649, EC 2.7.2.8). Catalysed by acetylglutamate kinase: argB (GR168_13635).
- L-Glutamate + L-Aspartate 4-semialdehyde <=> 2-Oxoglutarate + L-2,4-Diaminobutanoate (R06977, EC 2.6.1.76). Catalysed by diaminobutyrate-2-oxoglutarate transaminase: ectB (GR168_09785).
- Links L-2,4-Diaminobutanoate and 1,3-Diaminopropane. L-2,4-Diaminobutanoate <=> 1,3-Diaminopropane + CO2 (R07650, EC 4.1.1.86). Catalysed by L-2,4-diaminobutyrate decarboxylase: GR168_03050.
- Uroporphyrinogen I <=> Coproporphyrinogen I. Uroporphyrinogen I <=> Coproporphyrinogen I + 4 CO2 (R04972, EC 4.1.1.37). Catalysed by uroporphyrinogen decarboxylase: hemE.
- Coproporphyrinogen III <=> Coproporphyrin III. Coproporphyrinogen III + 3 Oxygen <=> Coproporphyrin III + 3 Hydrogen peroxide (R04178, EC 1.3.3.15). Catalysed by protoporphyrinogen/coproporphyrinogen III oxidase: GR168_10705.
- Protoporphyrin <=> Magnesium protoporphyrin. ATP + Protoporphyrin + Magnesium cation + H2O <=> ADP + Orthophosphate + Magnesium protoporphyrin + 2 H+ (R03877, EC 6.6.1.1). Catalysed by magnesium chelatase subunit D: GR168_10105; magnesium chelatase subunit I: GR168_06505.
- Heme <=> Heme O. Heme + H2O + trans,trans-Farnesyl diphosphate <=> Heme O + Diphosphate (R07411, EC 2.5.1.141). Catalysed by heme o synthase: GR168_11275.
- Heme <=> Biliverdin. Heme + 6 Reduced ferredoxin + 3 Oxygen + 6 H+ <=> Biliverdin + Fe2+ + CO + 6 Oxidized ferredoxin + 3 H2O (R11579, EC 1.14.15.20). Catalysed by heme oxygenase (biliverdin-producing, ferredoxin): GR168_14825.
- 3-Phospho-D-glycerate <=> 3-Phospho-D-glyceroyl phosphate. ATP + 3-Phospho-D-glycerate <=> ADP + 3-Phospho-D-glyceroyl phosphate (R01512, EC 2.7.2.3). Catalysed by phosphoglycerate kinase: pgk (GR168_11230).
- 3-Phospho-D-glycerate <=> 3-Phosphonooxypyruvate. 3-Phospho-D-glycerate + NAD+ <=> 3-Phosphonooxypyruvate + NADH + H+ (R01513, EC 1.1.1.95). Catalysed by D-3-phosphoglycerate dehydrogenase / 2-oxoglutarate reductase: GR168_15575.
- L-Serine <=> Pyruvate. L-Serine <=> Pyruvate + Ammonia (R00220, EC 4.3.1.19). Catalysed by threonine dehydratase: GR168_07595, GR168_08115, ilvA (GR168_14365).
- L-Serine <=> O-Phospho-L-serine. O-Phospho-L-serine + H2O <=> L-Serine + Orthophosphate (R00582, EC 3.1.3.3). Catalysed by phosphoserine phosphatase: serB (GR168_15820); phosphoserine phosphatase: GR168_21975.
- O-Phospho-L-serine <=> 3-Phosphonooxypyruvate. O-Phospho-L-serine + 2-Oxoglutarate <=> 3-Phosphonooxypyruvate + L-Glutamate (R04173, EC 2.6.1.52). Catalysed by phosphoserine aminotransferase: GR168_05945.
- L-Serine <=> L-Cysteine. L-Serine + Hydrogen sulfide <=> L-Cysteine + H2O (R00891, EC 4.2.1.22). Catalysed by cystathionine beta-synthase: GR168_07570.
- L-Serine <=> L-Cystathionine. L-Serine + L-Homocysteine <=> L-Cystathionine + H2O (R01290, EC 4.2.1.22). Catalysed by cystathionine beta-synthase: GR168_07570.
- L-Cystathionine <=> L-Homocysteine. L-Cystathionine + H2O <=> L-Homocysteine + Ammonia + Pyruvate (R01286, EC 4.4.1.13). Catalysed by cysteine-S-conjugate beta-lyase: GR168_21415.
- L-Homocysteine <=> L-Methionine. 5-Methyltetrahydrofolate + L-Homocysteine <=> Tetrahydrofolate + L-Methionine (R00946, EC 2.1.1.13). Catalysed by 5-methyltetrahydrofolate--homocysteine methyltransferase: metH (GR168_11590).
- 2-(2'-Methylthio)ethylmalic acid <=> 3-(2'-Methylthio)ethylmalic acid (R08620, EC 4.2.1.170). Catalysed by 3-isopropylmalate/(R)-2-methylmalate dehydratase large subunit: leuC.
- 2-Oxo-5-methylthiopentanoic acid <=> Homomethionine. 2-Oxo-5-methylthiopentanoic acid + L-Amino acid <=> Homomethionine + 2-Oxo acid (R08622, EC 2.6.1.-). Catalysed by branched-chain amino acid aminotransferase: GR168_14755.
- D-Glycerate <=> 2-Phospho-D-glycerate. D-Glycerate + ATP <=> 2-Phospho-D-glycerate + ADP (R08572, EC 2.7.1.165). Catalysed by glycerate 2-kinase: GR168_14735, GR168_20815.
- 2-Phospho-D-glycerate <=> Phosphoenolpyruvate. 2-Phospho-D-glycerate <=> Phosphoenolpyruvate + H2O (R00658, EC 4.2.1.11). Catalysed by enolase 1/2/3: GR168_07290.
- 2-Phospho-D-glycerate <=> 3-Phospho-D-glycerate (R01518, EC 5.4.2.11). Catalysed by 2,3-bisphosphoglycerate-dependent phosphoglycerate mutase: GR168_04605.
- Ammonia <=> L-Glutamine. L-Glutamine + H2O <=> L-Glutamate + Ammonia (R00256, EC 3.5.1.2, 6.3.5.5). Catalysed by glutaminase: glsA (GR168_05365), glsA (GR168_09155); carbamoyl-phosphate synthase large subunit: carB; carbamoyl-phosphate synthase small subunit: carA; phosphoribosylformylglycinamidine synthase subunit PurQ / glutaminase: purQ (GR168_03965).
- L-Proline <=> (S)-1-Pyrroline-5-carboxylate. L-Proline + NAD+ <=> (S)-1-Pyrroline-5-carboxylate + NADH + H+ (R01248, EC 1.5.1.2). Catalysed by pyrroline-5-carboxylate reductase: proC (GR168_04650).
- L-Proline <=> (S)-1-Pyrroline-5-carboxylate. L-Proline + NADP+ <=> (S)-1-Pyrroline-5-carboxylate + NADPH + H+ (R01251, EC 1.5.1.2). Catalysed by pyrroline-5-carboxylate reductase: proC.
- L-Proline <=> (S)-1-Pyrroline-5-carboxylate. L-Proline + Quinone <=> (S)-1-Pyrroline-5-carboxylate + Hydroquinone (R01253, EC 1.5.5.2). Catalysed by proline dehydrogenase: GR168_06200, GR168_20140.
- ATP + Glycerol <=> ADP + sn-Glycerol 3-phosphate (R00847, EC 2.7.1.30). Catalysed by glycerol kinase: glpK (GR168_08310).
- Links sn-Glycerol 3-phosphate and Glycerol. sn-Glycerol 3-phosphate + H2O <=> Glycerol + Orthophosphate (R00841, EC 3.1.3.21). Catalysed by glycerol-1-phosphatase: GR168_13575.
- Links 1-Acylglycerol and Glycerol. 1-Acylglycerol + H2O <=> Glycerol + Fatty acid (R01351, EC 3.1.1.23). Catalysed by acylglycerol lipase: GR168_07425.
- Links D-Glyceraldehyde and D-Glycerate. D-Glyceraldehyde + NAD+ + H2O <=> D-Glycerate + NADH + H+ (R01752, EC 1.2.1.3). Catalysed by aldehyde dehydrogenase (NAD+): GR168_04440, GR168_07450, GR168_18125.
- CDP-diacylglycerol <=> Phosphatidylserine. CDP-diacylglycerol + L-Serine <=> CMP + Phosphatidylserine (R01800, EC 2.7.8.8). Catalysed by CDP-diacylglycerol---serine O-phosphatidyltransferase: GR168_03185.
- Phosphatidylserine <=> Phosphatidylethanolamine. Phosphatidylserine <=> Phosphatidylethanolamine + CO2 (R02055, EC 4.1.1.65). Catalysed by phosphatidylserine decarboxylase: GR168_03190.
- Phosphatidate <=> CDP-diacylglycerol. CTP + Phosphatidate <=> Diphosphate + CDP-diacylglycerol (R01799, EC 2.7.7.41). Catalysed by phosphatidate cytidylyltransferase: GR168_10005.
- Phosphatidate <=> 1-Acyl-sn-glycerol 3-phosphate. Phosphatidate + CoA <=> 1-Acyl-sn-glycerol 3-phosphate + Acyl-CoA (R02241, EC 2.3.1.51). Catalysed by 1-acyl-sn-glycerol-3-phosphate acyltransferase: GR168_00260, GR168_14600.
- 1,2-Diacyl-sn-glycerol <=> Phosphatidate. ATP + 1,2-Diacyl-sn-glycerol <=> ADP + Phosphatidate (R02240, EC 2.7.1.107). Catalysed by diacylglycerol kinase (ATP): GR168_22790.
- Links Triacylglycerol and 1,2-Diacyl-sn-glycerol. Triacylglycerol + CoA <=> 1,2-Diacyl-sn-glycerol + Acyl-CoA (R02251, EC 2.3.1.20). Catalysed by wax synthase / diacylglycerol O-acyltransferase: GR168_03020, GR168_17140, GR168_18185, GR168_18430, GR168_20415, GR168_21885; diacylglycerol O-acyltransferase / trehalose O-mycolyltransferase / mycolyltransferase Ag85: GR168_01475, GR168_17960.
- ADP <=> ATP. ATP + NDP <=> ADP + Nucleoside triphosphate (R00331, EC 2.7.4.6). Catalysed by nucleoside-diphosphate kinase: GR168_09745.
- L-Ornithine <=> L-Glutamate 5-semialdehyde. L-Ornithine + 2-Oxoglutarate <=> L-Glutamate 5-semialdehyde + L-Glutamate (R00667, EC 2.6.1.13). Catalysed by ornithine--oxo-acid transaminase: rocD (GR168_07680).
- L-Glutamate 5-semialdehyde <=> L-Glutamyl 5-phosphate. L-Glutamate 5-semialdehyde + Orthophosphate + NADP+ <=> L-Glutamyl 5-phosphate + NADPH + H+ (R03313, EC 1.2.1.41). Catalysed by glutamate-5-semialdehyde dehydrogenase: GR168_15425.
- N-Acetyl-L-glutamate 5-semialdehyde <=> N-Acetyl-L-glutamate 5-phosphate. N-Acetyl-L-glutamate 5-semialdehyde + Orthophosphate + NADP+ <=> N-Acetyl-L-glutamate 5-phosphate + NADPH + H+ (R03443, EC 1.2.1.38). Catalysed by N-acetyl-gamma-glutamyl-phosphate reductase: GR168_13645.
- S-Adenosylmethioninamine + Putrescine <=> Spermidine. S-Adenosylmethioninamine + Putrescine <=> 5'-Methylthioadenosine + Spermidine (R01920, EC 2.5.1.16). Catalysed by spermidine synthase: GR168_03290.
- sn-Glycerol 3-phosphate <=> Glycerone phosphate. sn-Glycerol 3-phosphate + NAD+ <=> Glycerone phosphate + NADH + H+ (R00842, EC 1.1.1.94). Catalysed by glycerol-3-phosphate dehydrogenase (NAD(P)+): GR168_15495.
- sn-Glycerol 3-phosphate <=> Glycerone phosphate. sn-Glycerol 3-phosphate + NADP+ <=> Glycerone phosphate + NADPH + H+ (R00844, EC 1.1.1.94). Catalysed by glycerol-3-phosphate dehydrogenase (NAD(P)+): GR168_15495.
- sn-Glycerol 3-phosphate <=> Glycerone phosphate. sn-Glycerol 3-phosphate + FAD <=> Glycerone phosphate + FADH2 (R00848, EC 1.1.5.3). Catalysed by glycerol-3-phosphate dehydrogenase: GR168_08315, GR168_22780.
- sn-Glycerol 3-phosphate <=> 1-Acyl-sn-glycerol 3-phosphate. sn-Glycerol 3-phosphate + Acyl-CoA <=> 1-Acyl-sn-glycerol 3-phosphate + CoA (R00851, EC 2.3.1.15). Catalysed by glycerol-3-phosphate O-acyltransferase: GR168_21875.
